Generated by homology with MetaCyc database (JunGeng/Microbiota-D3): L-arginine biosynthesis I (via L-ornithine)
Organism: Clostridium sp.
4 reactions and 4 genes.

reaction | equation | compartment | EC | gene rule | PMID
CARBPSYN-RXN: carbamoyl phosphate synthase;carbamoyl-phosphate synthetase;carbamoyl phosphate synthetase;glutamine-dependent carbamoyl-phosphate synthase;carbamoyl-phosphate synthase (glutamine-hydrolysing) | 2 ATP + L-glutamine + hydrogencarbonate + H2O → 2 ADP + carbamoyl phosphate + L-glutamate + 2 H+ + phosphate | system | 6.3.5.5 | WP_008400694.1 | -
ORNCARBAMTRANSFER-RXN: L-ornithine carbamoyltransferase;ornithine carbamoyltransferase, catabolic | carbamoyl phosphate + L-ornithine ⇌ L-citrulline + H+ + phosphate | system | 2.1.3.3 | WP_044944652.1 | -
ARGSUCCINSYN-RXN: arginosuccinate synthetase;argininosuccinate synthase | ATP + L-aspartate + L-citrulline → AMP + L-arginino-succinate + diphosphate + H+ | system | 6.3.4.5 | WP_044945239.1 | -
ARGSUCCINLYA-RXN: argininosuccinate lyase;argininosuccinase | L-arginino-succinate ⇌ L-arginine + fumarate | system | 4.3.2.1 | WP_008400682.1 | -

Genes: WP_044945239.1, WP_008400682.1, WP_008400694.1, WP_044944652.1